# Metabolic pathways - Agrobacterium pusense CFBP5875 (part 5 of 8)
KEGG pathway rpus01100
Organism: Agrobacterium pusense CFBP5875 (Prokaryotes > Bacteria > Alphaproteobacteria > Agrobacterium)
Genes are placed on KEGG's reference pathway by orthology. The organism may not use every step.

GABA (gamma-Aminobutyrate) shunt (module M00027, partly present)
3) Succinate semialdehyde <=> Succinate. Succinate semialdehyde + NAD+ + H2O <=> Succinate + NADH + H+ (R00713, EC 1.2.1.16). Catalysed by succinate-semialdehyde dehydrogenase / glutarate-semialdehyde dehydrogenase: CFBP5875_15810, CFBP5875_16440, CFBP5875_20880, CFBP5875_23450. Alternatively: Succinate semialdehyde + NADP+ + H2O <=> Succinate + NADPH + H+ (R00714, EC 1.2.1.16, 1.2.1.79). Catalysed by succinate-semialdehyde dehydrogenase / glutarate-semialdehyde dehydrogenase: CFBP5875_15810, CFBP5875_16440, CFBP5875_20880, CFBP5875_23450.

Methionine degradation (module M00035, partly present)
1) L-Methionine <=> S-Adenosyl-L-methionine. Orthophosphate + Diphosphate + S-Adenosyl-L-methionine <=> ATP + L-Methionine + H2O (R00177, EC 2.5.1.6). Catalysed by S-adenosylmethionine synthetase: CFBP5875_00190.
2) S-Adenosyl-L-methionine <=> S-Adenosyl-L-homocysteine. S-Adenosyl-L-methionine + DNA cytosine <=> S-Adenosyl-L-homocysteine + 5-Methylcytosine in DNA (R04858, EC 2.1.1.37). Catalysed by DNA (cytosine-5)-methyltransferase 1: CFBP5875_01305, dcm (CFBP5875_04560).
3) S-Adenosyl-L-homocysteine <=> L-Homocysteine. S-Adenosyl-L-homocysteine + H2O <=> Adenosine + L-Homocysteine (R00192, EC 3.13.2.1). Catalysed by adenosylhomocysteinase: CFBP5875_12735.
4) L-Serine + L-Homocysteine <=> L-Cystathionine. Reaction R01290. No gene is listed for this step.

CMP-KDO biosynthesis, ribulose-5P => CMP-KDO (module M00063, partly present)
1) D-Ribulose 5-phosphate <=> D-Arabinose 5-phosphate. D-Arabinose 5-phosphate <=> D-Ribulose 5-phosphate (R01530, EC 5.3.1.13). Catalysed by arabinose-5-phosphate isomerase: CFBP5875_17480.
2) D-Arabinose 5-phosphate <=> 3-Deoxy-D-manno-octulosonate 8-phosphate. 3-Deoxy-D-manno-octulosonate 8-phosphate + Orthophosphate <=> Phosphoenolpyruvate + D-Arabinose 5-phosphate + H2O (R03254, EC 2.5.1.55). Catalysed by 2-dehydro-3-deoxyphosphooctonate aldolase (KDO 8-P synthase): CFBP5875_05855.
3) 3-Deoxy-D-manno-octulosonate 8-phosphate <=> 3-Deoxy-D-manno-octulosonate. Reaction R03350. No gene is listed for this step.
4) 3-Deoxy-D-manno-octulosonate <=> CMP-3-deoxy-D-manno-octulosonate. CTP + 3-Deoxy-D-manno-octulosonate <=> Diphosphate + CMP-3-deoxy-D-manno-octulosonate (R03351, EC 2.7.7.38). Catalysed by 3-deoxy-manno-octulosonate cytidylyltransferase (CMP-KDO synthetase): CFBP5875_13085.

ADP-LDmanHep biosynthesis, sedoheptulose-7P => ADP-LDmanHep (module M00064, partly present)
1) Sedoheptulose 7-phosphate <=> D-glycero-beta-D-manno-Heptose 7-phosphate. Reaction R05645. No gene is listed for this step.
2) D-glycero-beta-D-manno-Heptose 7-phosphate <=> D-glycero-beta-D-manno-Heptose 1,7-bisphosphate. ATP + D-glycero-beta-D-manno-Heptose 7-phosphate <=> ADP + D-glycero-beta-D-manno-Heptose 1,7-bisphosphate (R05646, EC 2.7.1.167). Catalysed by D-beta-D-heptose 7-phosphate kinase / D-beta-D-heptose 1-phosphate adenosyltransferase: rfaE1 (CFBP5875_22080).
3) D-glycero-beta-D-manno-Heptose 1,7-bisphosphate <=> D-glycero-beta-D-manno-Heptose 1-phosphate. Reaction R05647. No gene is listed for this step.
4) D-glycero-beta-D-manno-Heptose 1-phosphate <=> ADP-D-glycero-beta-D-manno-heptose. ATP + D-glycero-beta-D-manno-Heptose 1-phosphate <=> Diphosphate + ADP-D-glycero-beta-D-manno-heptose (R05644, EC 2.7.7.70). Catalysed by D-beta-D-heptose 7-phosphate kinase / D-beta-D-heptose 1-phosphate adenosyltransferase: rfaE1.
5) ADP-D-glycero-beta-D-manno-heptose <=> ADP-L-glycero-beta-D-manno-heptose (R05176, EC 5.1.3.20). Catalysed by ADP-L-glycero-D-manno-heptose 6-epimerase: rfaD (CFBP5875_22085).

C1-unit interconversion, prokaryotes (module M00140, partly present)
1) Tetrahydrofolate <=> 5,10-Methylenetetrahydrofolate. Reaction R00945 (CFBP5875_04800), as in step 4 of module M00975.
2) 5,10-Methylenetetrahydrofolate <=> 5,10-Methenyltetrahydrofolate. 5,10-Methylenetetrahydrofolate + NADP+ <=> 5,10-Methenyltetrahydrofolate + NADPH (R01220, EC 1.5.1.5). Catalysed by methylenetetrahydrofolate dehydrogenase (NADP+) / methenyltetrahydrofolate cyclohydrolase: CFBP5875_01160.
3) 5,10-Methenyltetrahydrofolate <=> 10-Formyltetrahydrofolate. 5,10-Methenyltetrahydrofolate + H2O <=> 10-Formyltetrahydrofolate + H+ (R01655, EC 3.5.4.9). Catalysed by methylenetetrahydrofolate dehydrogenase (NADP+) / methenyltetrahydrofolate cyclohydrolase: CFBP5875_01160.
4) 10-Formyltetrahydrofolate <=> Tetrahydrofolate. Reaction R00943. No gene is listed for this step.

Assimilatory sulfate reduction, sulfate => H2S (module M00176, partly present)
1) Sulfate <=> Adenylyl sulfate. ATP + Sulfate <=> Diphosphate + Adenylyl sulfate (R00529, EC 2.7.7.4). Catalysed by sulfate adenylyltransferase subunit 1: cysN (CFBP5875_02610); sulfate adenylyltransferase subunit 2: cysD (CFBP5875_02615).
2) Adenylyl sulfate <=> 3'-Phosphoadenylyl sulfate. Reaction R00509. No gene is listed for this step.
3) 3'-Phosphoadenylyl sulfate <=> Sulfite. Thioredoxin + 3'-Phosphoadenylyl sulfate <=> Thioredoxin disulfide + Sulfite + Adenosine 3',5'-bisphosphate (R02021, EC 1.8.4.8). Catalysed by phosphoadenosine phosphosulfate reductase: CFBP5875_02620.
4) Sulfite <=> Hydrogen sulfide. Hydrogen sulfide + 3 NADP+ + 3 H2O <=> Sulfite + 3 NADPH + 3 H+ (R00858, EC 1.8.1.2). Catalysed by sulfite reductase (NADPH) flavoprotein alpha-component: CFBP5875_13305; sulfite reductase (NADPH) hemoprotein beta-component: CFBP5875_06320.

Isoleucine biosynthesis, pyruvate => 2-oxobutanoate (module M00535, partly present)
1) Pyruvate <=> (R)-2-Methylmalate. Reaction R07399. No gene is listed for this step.
2) (R)-2-Methylmalate <=> 2-Methylmaleate. (R)-2-Methylmalate <=> 2-Methylmaleate + H2O (R03896, EC 4.2.1.35). Catalysed by 3-isopropylmalate/(R)-2-methylmalate dehydratase large subunit: leuC; 3-isopropylmalate/(R)-2-methylmalate dehydratase small subunit: leuD.
3) 2-Methylmaleate <=> D-erythro-3-Methylmalate. 2-Methylmaleate + H2O <=> D-erythro-3-Methylmalate (R03898, EC 4.2.1.35). Catalysed by 3-isopropylmalate/(R)-2-methylmalate dehydratase large subunit: leuC; 3-isopropylmalate/(R)-2-methylmalate dehydratase small subunit: leuD.
4) D-erythro-3-Methylmalate <=> 2-Oxobutanoate. 2-Oxobutanoate + CO2 + NADH + H+ <=> D-erythro-3-Methylmalate + NAD+ (R00994, EC 1.1.1.85). Catalysed by 3-isopropylmalate dehydrogenase: leuB.

UDP-MurNAc biosynthesis, anhMurNAc => UDP-MurNAc (module M00996, partly present)
1) 1,6-Anhydro-N-acetyl-beta-muramate <=> N-Acetylmuramic acid 6-phosphate. ATP + 1,6-Anhydro-N-acetyl-beta-muramate + H2O <=> ADP + N-Acetylmuramic acid 6-phosphate (R12755, EC 2.7.1.170). Catalysed by anhydro-N-acetylmuramic acid kinase: CFBP5875_07755.
2) N-Acetylmuramic acid 6-phosphate <=> N-Acetylmuramate. Reaction R11785. No gene is listed for this step.
3) N-Acetylmuramate <=> N-Acetylmuramic acid alpha-1-phosphate. N-Acetylmuramate + ATP <=> N-Acetylmuramic acid alpha-1-phosphate + ADP (R11024, EC 2.7.1.221). Catalysed by N-acetylmuramate 1-kinase: tsaE (CFBP5875_12720).
4) N-Acetylmuramic acid alpha-1-phosphate <=> UDP-N-acetylmuramate. N-Acetylmuramic acid alpha-1-phosphate + UTP <=> UDP-N-acetylmuramate + Diphosphate (R11025, EC 2.7.7.99). Catalysed by N-acetyl-alpha-D-muramate 1-phosphate uridylyltransferase: CFBP5875_12715.

C10-C20 isoprenoid biosynthesis, bacteria (module M00364, partly present)
1) Dimethylallyl diphosphate + Isopentenyl diphosphate <=> Geranyl diphosphate. Dimethylallyl diphosphate + Isopentenyl diphosphate <=> Diphosphate + Geranyl diphosphate (R01658, EC 2.5.1.1). Catalysed by farnesyl diphosphate synthase: CFBP5875_12030.
2) Geranyl diphosphate + Isopentenyl diphosphate <=> trans,trans-Farnesyl diphosphate. Geranyl diphosphate + Isopentenyl diphosphate <=> Diphosphate + trans,trans-Farnesyl diphosphate (R02003, EC 2.5.1.10). Catalysed by farnesyl diphosphate synthase: CFBP5875_12030.
3) trans,trans-Farnesyl diphosphate + Isopentenyl diphosphate <=> Geranylgeranyl diphosphate. Reaction R02061. No gene is listed for this step.

Galactose degradation, Leloir pathway, galactose => alpha-D-glucose-1P (module M00632, partly present)
1) D-Galactose <=> alpha-D-Galactose (R10619, EC 5.1.3.3). Catalysed by aldose 1-epimerase: CFBP5875_12020, CFBP5875_19920, CFBP5875_22710.
2) alpha-D-Galactose <=> alpha-D-Galactose 1-phosphate. Reaction R01092. No gene is listed for this step.
3) alpha-D-Galactose 1-phosphate + UDP-glucose <=> UDP-alpha-D-galactose + D-Glucose 1-phosphate. Reaction R00955. No gene is listed for this step.
4) UDP-alpha-D-galactose <=> UDP-glucose. UDP-glucose <=> UDP-alpha-D-galactose (R00291, EC 5.1.3.2). Catalysed by UDP-glucose 4-epimerase: galE (CFBP5875_00855), galE (CFBP5875_20325).

Glycogen degradation, glycogen => glucose-6P (module M00855, partly present)
1) Starch <=> D-Glucose 1-phosphate. Starch + Orthophosphate <=> Amylose + D-Glucose 1-phosphate (R02111, EC 2.4.1.1). Catalysed by glycogen phosphorylase: CFBP5875_19895; glycogen debranching enzyme: glgX (CFBP5875_19870).
2) D-Glucose 1-phosphate <=> D-Glucose 6-phosphate (R08639, EC 5.4.2.2). Catalysed by phosphoglucomutase: CFBP5875_19875.

Hydroxyproline degradation, trans-4-hydroxy-L-proline => 2-oxoglutarate (module M00948, partly present)
1) Hydroxyproline <=> cis-4-Hydroxy-D-proline. Reaction R03296. No gene is listed for this step.
2) cis-4-Hydroxy-D-proline <=> 1-Pyrroline-4-hydroxy-2-carboxylate. Reaction R11428. No gene is listed for this step.
3) 1-Pyrroline-4-hydroxy-2-carboxylate <=> 2,5-Dioxopentanoate. 1-Pyrroline-4-hydroxy-2-carboxylate + H2O <=> 2,5-Dioxopentanoate + Ammonia (R02280, EC 3.5.4.22). Catalysed by 1-pyrroline-4-hydroxy-2-carboxylate deaminase: CFBP5875_22490.
4) 2,5-Dioxopentanoate <=> 2-Oxoglutarate. 2,5-Dioxopentanoate + NADP+ + H2O <=> 2-Oxoglutarate + NADPH + H+ (R00264, EC 1.2.1.26, 1.2.1.3). Catalysed by aldehyde dehydrogenase (NAD+): CFBP5875_20890; 2,5-dioxopentanoate dehydrogenase: CFBP5875_21755.

Further reactions
(25R)-3alpha,7alpha,12alpha-Trihydroxy-5beta-cholestan-26-oyl-CoA <=> (25S)-3alpha,7alpha,12alpha-Trihydroxy-5beta-cholestan-26-oyl-CoA (R08734, EC 5.1.99.4). Catalysed by alpha-methylacyl-CoA racemase: CFBP5875_23475.
(25R)-3alpha,7alpha-Dihydroxy-5beta-cholestanoyl-CoA <=> (25S)-3alpha,7alpha-Dihydroxy-5beta-cholestanoyl-CoA (R08739, EC 5.1.99.4). Catalysed by alpha-methylacyl-CoA racemase: CFBP5875_23475.
3-Hydroxypropionyl-CoA <=> Propenoyl-CoA. 3-Hydroxypropionyl-CoA <=> Propenoyl-CoA + H2O (R03045, EC 4.2.1.17). Catalysed by enoyl-CoA hydratase: CFBP5875_14160; 3-hydroxyacyl-CoA dehydrogenase / enoyl-CoA hydratase / 3-hydroxybutyryl-CoA epimerase: CFBP5875_00720.
Catechol <=> 2-Hydroxymuconate semialdehyde. Catechol + Oxygen <=> 2-Hydroxymuconate semialdehyde (R00816, EC 1.13.11.2). Catalysed by catechol 2,3-dioxygenase: CFBP5875_02535, CFBP5875_03090.
2-Hydroxymuconate <=> gamma-Oxalocrotonate (R03966, EC 5.3.2.6). Catalysed by 4-oxalocrotonate tautomerase: CFBP5875_19525.
4-Methylcatechol <=> 2-Hydroxy-5-methyl-cis,cis-muconic semialdehyde. 4-Methylcatechol + Oxygen <=> 2-Hydroxy-5-methyl-cis,cis-muconic semialdehyde (R05295, EC 1.13.11.2). Catalysed by catechol 2,3-dioxygenase: CFBP5875_02535, CFBP5875_03090.
2-Hydroxy-5-methyl-cis,cis-muconate <=> 2-Oxo-5-methyl-cis-muconate (R05389, EC 5.3.2.6). Catalysed by 4-oxalocrotonate tautomerase: CFBP5875_19525.
Pyruvate <=> Oxaloacetate. ATP + Pyruvate + HCO3- <=> ADP + Orthophosphate + Oxaloacetate (R00344, EC 6.4.1.1). Catalysed by pyruvate carboxylase: pyc (CFBP5875_12055).
Acetoacetyl-CoA <=> (R)-3-Hydroxybutanoyl-CoA. (R)-3-Hydroxybutanoyl-CoA + NADP+ <=> Acetoacetyl-CoA + NADPH + H+ (R01977, EC 1.1.1.36). Catalysed by acetoacetyl-CoA reductase: phbB (CFBP5875_12265).
(2S)-Ethylmalonyl-CoA <=> (2R)-Ethylmalonyl-CoA (R09979, EC 5.1.99.1). Catalysed by methylmalonyl-CoA/ethylmalonyl-CoA epimerase: mce.
2-Oxoglutarate <=> L-Glutamate. L-Glutamate + NADP+ + H2O <=> 2-Oxoglutarate + Ammonia + NADPH + H+ (R00248, EC 1.4.1.13, 1.4.1.4). Catalysed by glutamate dehydrogenase (NADP+): CFBP5875_23420; glutamate synthase (NADPH) large chain: CFBP5875_13300, gltB (CFBP5875_17525); glutamate synthase (NADPH) small chain: CFBP5875_17520.
5'-Methylthioadenosine <=> 5-Methylthio-D-ribose. 5'-Methylthioadenosine + H2O <=> Adenine + 5-Methylthio-D-ribose (R01401, EC 3.2.2.9). Catalysed by adenosylhomocysteine nucleosidase: CFBP5875_13955.
5'-Methylthioadenosine <=> S-Methyl-5-thio-D-ribose 1-phosphate. 5'-Methylthioadenosine + Orthophosphate <=> Adenine + S-Methyl-5-thio-D-ribose 1-phosphate (R01402, EC 2.4.2.28). Catalysed by purine-nucleoside/S-methyl-5'-thioadenosine phosphorylase / adenosine deaminase: pgeF.
Geranylgeranyl diphosphate <=> Prephytoene diphosphate. 2 Geranylgeranyl diphosphate <=> Diphosphate + Prephytoene diphosphate (R02065, EC 2.5.1.32). Catalysed by 15-cis-phytoene synthase: CFBP5875_06450.
Prephytoene diphosphate <=> 15-cis-Phytoene. Prephytoene diphosphate <=> Diphosphate + 15-cis-Phytoene (R04218, EC 2.5.1.32). Catalysed by 15-cis-phytoene synthase: CFBP5875_06450.
(5S,6S)-6-Amino-5-hydroxycyclohexa-1,3-diene-1-carboxylate <=> (1R,6S)-6-Amino-5-oxocyclohex-2-ene-1-carboxylate (R09707, EC 5.3.3.17). Catalysed by trans-2,3-dihydro-3-hydroxyanthranilate isomerase: CFBP5875_05625.
5-Oxopentanoate <=> Glutarate. 5-Oxopentanoate + NAD+ + H2O <=> Glutarate + NADH + H+ (R02401, EC 1.2.1.20). Catalysed by succinate-semialdehyde dehydrogenase / glutarate-semialdehyde dehydrogenase: CFBP5875_15810, CFBP5875_16440, CFBP5875_20880, CFBP5875_23450.
Glutarate <=> Glutaryl-CoA. Glutarate + Succinyl-CoA <=> Glutaryl-CoA + Succinate (R13035, EC 2.8.3.-). Catalysed by glutaryl-CoA transferase: CFBP5875_09045.
Glutaryl-CoA <=> Crotonoyl-CoA. Glutaryl-CoA + Electron-transferring flavoprotein <=> Crotonoyl-CoA + Reduced electron-transferring flavoprotein + CO2 (R02488, EC 1.3.8.6). Catalysed by glutaryl-CoA dehydrogenase: CFBP5875_15570.
Chorismate <=> Isochorismate (R01717, EC 5.4.4.2). Catalysed by isochorismate synthase: CFBP5875_15635.
D-Lysine <=> 6-Amino-2-oxohexanoate (R13034). Catalysed by D-lysine oxidase: CFBP5875_13525.
Delta1-Piperideine-2-carboxylate <=> L-Pipecolate. L-Pipecolate + NADP+ <=> Delta1-Piperideine-2-carboxylate + NADPH + H+ (R02203, EC 1.5.1.21). Catalysed by delta1-piperideine-2-carboxylate reductase: CFBP5875_22495.
L-Pipecolate <=> (S)-2,3,4,5-Tetrahydropyridine-2-carboxylate. (S)-2,3,4,5-Tetrahydropyridine-2-carboxylate <=> L-Pipecolate (R08414). Catalysed by L-pipecolate oxidase: CFBP5875_11225.
L-2-Aminoadipate 6-semialdehyde <=> L-2-Aminoadipate (R13037). Catalysed by L-aminoadipate-semialdehyde dehydrogenase: CFBP5875_20265.
2-Phosphoglycolate <=> Glycolate. 2-Phosphoglycolate + H2O <=> Glycolate + Orthophosphate (R01334, EC 3.1.3.18). Catalysed by phosphoglycolate phosphatase: CFBP5875_02015, CFBP5875_06240, CFBP5875_06695.
Glycolate + Oxygen <=> Glyoxylate + Hydrogen peroxide (R00475, EC 1.1.3.15). Catalysed by glycolate dehydrogenase FAD-linked subunit: CFBP5875_01830; glycolate dehydrogenase FAD-binding subunit: CFBP5875_01840; glycolate dehydrogenase iron-sulfur subunit: glcF (CFBP5875_01845).
Hydroxypyruvate <=> D-Glycerate. D-Glycerate + NADP+ <=> Hydroxypyruvate + NADPH + H+ (R01392, EC 1.1.1.79, 1.1.1.81). Catalysed by glyoxylate/hydroxypyruvate reductase: CFBP5875_19745, CFBP5875_20900.
Demethylmenaquinol <=> Menaquinol. Demethylmenaquinol + S-Adenosyl-L-methionine <=> Menaquinol + S-Adenosyl-L-homocysteine (R09736, EC 2.1.1.163). Catalysed by demethylmenaquinone methyltransferase / 2-methoxy-6-polyprenyl-1,4-benzoquinol methylase: ubiE.
Xylitol <=> D-Xylulose. Xylitol + NAD+ <=> D-Xylulose + NADH + H+ (R01896, EC 1.1.1.9). Catalysed by D-xylulose reductase: CFBP5875_20460, CFBP5875_20770.
D-Xylulose <=> D-Xylulose 5-phosphate. ATP + D-Xylulose <=> ADP + D-Xylulose 5-phosphate (R01639, EC 2.7.1.17). Catalysed by xylulokinase: xylB (CFBP5875_15250).
trans-Cinnamate <=> cis-3-(3-Carboxyethenyl)-3,5-cyclohexadiene-1,2-diol. trans-Cinnamate + Oxygen + NADH + H+ <=> cis-3-(3-Carboxyethenyl)-3,5-cyclohexadiene-1,2-diol + NAD+ (R06783, EC 1.14.12.19). Catalysed by 3-phenylpropionate/trans-cinnamate dioxygenase ferredoxin reductase component: CFBP5875_03800.
5-Carboxy-2-pentenoyl-CoA <=> (3S)-3-Hydroxyadipyl-CoA. 5-Carboxy-2-pentenoyl-CoA + H2O <=> (3S)-3-Hydroxyadipyl-CoA (R06942, EC 4.2.1.17). Catalysed by enoyl-CoA hydratase: CFBP5875_14160; 3-hydroxyacyl-CoA dehydrogenase / enoyl-CoA hydratase / 3-hydroxybutyryl-CoA epimerase: CFBP5875_00720.
(3S)-3-Hydroxyadipyl-CoA <=> 3-Oxoadipyl-CoA. (3S)-3-Hydroxyadipyl-CoA + NAD+ <=> 3-Oxoadipyl-CoA + NADH + H+ (R06941, EC 1.1.1.157, 1.1.1.35). Catalysed by 3-hydroxybutyryl-CoA dehydrogenase: CFBP5875_16855; 3-hydroxyacyl-CoA dehydrogenase / enoyl-CoA hydratase / 3-hydroxybutyryl-CoA epimerase: CFBP5875_00720.
Coproporphyrin III <=> Fe-coproporphyrin III. Fe-coproporphyrin III + 2 H+ <=> Coproporphyrin III + Fe2+ (R11329, EC 4.99.1.9). Catalysed by protoporphyrin/coproporphyrin ferrochelatase: CFBP5875_17465.
Oxaloacetate <=> Phosphoenolpyruvate. ATP + Oxaloacetate <=> ADP + Phosphoenolpyruvate + CO2 (R00341, EC 4.1.1.49). Catalysed by phosphoenolpyruvate carboxykinase (ATP): CFBP5875_12765.
L-Galactose <=> L-Galactono-1,4-lactone. L-Galactose + NAD+ <=> L-Galactono-1,4-lactone + NADH + H+ (R07675, EC 1.1.1.122). Catalysed by D-threo-aldose 1-dehydrogenase: CFBP5875_12500.
Oxaloacetate <=> L-Aspartate. L-Aspartate + 2-Oxoglutarate <=> Oxaloacetate + L-Glutamate (R00355, EC 2.6.1.1). Catalysed by aspartate aminotransferase: CFBP5875_09380.
Glycine <=> 5-Aminolevulinate. Succinyl-CoA + Glycine <=> 5-Aminolevulinate + CoA + CO2 (R00830, EC 2.3.1.37). Catalysed by 5-aminolevulinate synthase: hemA (CFBP5875_11485).
Sirohydrochlorin <=> Siroheme. Siroheme + 2 H+ <=> Fe2+ + Sirohydrochlorin (R02864, EC 4.99.1.4). Catalysed by uroporphyrin-III C-methyltransferase / precorrin-2 dehydrogenase / sirohydrochlorin ferrochelatase: cobA.
N-Acetyl-L-citrulline <=> L-Citrulline. N-Acetyl-L-citrulline + H2O <=> Acetate + L-Citrulline (R09107, EC 3.5.1.16). Catalysed by acetylornithine deacetylase: argE.
Anthraniloyl-CoA <=> 2-Methylquinolin-4-ol. Anthraniloyl-CoA + 2 Malonyl-CoA <=> 2-Methylquinolin-4-ol + 3 CO2 + 3 CoA (R12049, EC 2.3.1.-). Catalysed by acyl carrier protein: CFBP5875_04210, CFBP5875_14530.
Indoleglycerol phosphate <=> Indole. Indoleglycerol phosphate <=> Indole + D-Glyceraldehyde 3-phosphate (R02340, EC 4.2.1.20). Catalysed by tryptophan synthase alpha chain: CFBP5875_12685; tryptophan synthase beta chain: trpB.
Acetate <=> Acetyl-CoA. ATP + Acetate + CoA <=> AMP + Diphosphate + Acetyl-CoA (R00235, EC 6.2.1.1). Catalysed by acetyl-CoA synthetase: acs (CFBP5875_12140).
L-Gulonate <=> L-Gulono-1,4-lactone. L-Gulono-1,4-lactone + H2O <=> L-Gulonate (R02933, EC 3.1.1.17). Catalysed by gluconolactonase: CFBP5875_19650.
5,10-Methylenetetrahydrofolate <=> 5-Methyltetrahydrofolate. 5-Methyltetrahydrofolate + NAD+ <=> 5,10-Methylenetetrahydrofolate + NADH + H+ (R07168, EC 1.5.1.54). Catalysed by methylenetetrahydrofolate reductase (NADH): CFBP5875_07420, metF (CFBP5875_09025).
Thiamine <=> Thiamin diphosphate. ATP + Thiamine <=> AMP + Thiamin diphosphate (R00619, EC 2.7.6.2). Catalysed by thiamine pyrophosphokinase: CFBP5875_12010.
2-trans,6-trans-Farnesal <=> Farnesoic acid. 2-trans,6-trans-Farnesal + NAD+ + H2O <=> Farnesoic acid + NADH + H+ (R08146, EC 1.2.1.3). Catalysed by aldehyde dehydrogenase (NAD+): CFBP5875_20890.
L-Threonine <=> 2-Oxobutanoate. L-Threonine <=> 2-Oxobutanoate + Ammonia (R00996, EC 4.3.1.19). Catalysed by threonine dehydratase: ilvA, CFBP5875_12090, eutB.
(Gal)1 (GlcNAc)2 (S)1 <=> (Gal)1 (GlcNAc)1 (S)1. G13074 + H2O <=> G01391 + N-Acetyl-D-glucosamine (R07809, EC 3.2.1.52). Catalysed by hexosaminidase: CFBP5875_11400.
(Gal)1 (GlcNAc)2 (S)2 <=> (Gal)1 (GlcNAc)1 (S)1. G13073 + H2O <=> G01391 + N-Acetyl-D-glucosamine 6-sulfate (R07810, EC 3.2.1.52). Catalysed by hexosaminidase: CFBP5875_11400.
S-Adenosyl-L-homocysteine <=> S-Ribosyl-L-homocysteine. S-Adenosyl-L-homocysteine + H2O <=> S-Ribosyl-L-homocysteine + Adenine (R00194, EC 3.2.2.9). Catalysed by adenosylhomocysteine nucleosidase: CFBP5875_13955.
7,8-Dihydroneopterin 3'-triphosphate <=> 6-Pyruvoyltetrahydropterin. 7,8-Dihydroneopterin 3'-triphosphate <=> 6-Pyruvoyltetrahydropterin + Triphosphate (R04286, EC 4.2.3.12). Catalysed by 6-pyruvoyltetrahydropterin/6-carboxytetrahydropterin synthase: queD.
Ammonia <=> L-Glutamine. ATP + L-Glutamate + Ammonia <=> ADP + Orthophosphate + L-Glutamine (R00253, EC 6.3.1.2). Catalysed by glutamine synthetase: CFBP5875_01225, glnA (CFBP5875_07450), CFBP5875_09110, CFBP5875_10435, CFBP5875_13530.
Very-long-chain acyl-CoA <=> Very-long-chain alpha-carboxyacyl-CoA. ATP + Very-long-chain acyl-CoA + HCO3- <=> ADP + Orthophosphate + Very-long-chain alpha-carboxyacyl-CoA (R13256, EC 6.4.1.-). Catalysed by acetyl-CoA/propionyl-CoA/long-chain acyl-CoA carboxylase, biotin carboxylase, biotin carboxyl carrier protein: CFBP5875_18750.
(2R)-3-Sulfolactate <=> 3-Sulfopyruvate. (2R)-3-Sulfolactate + NAD+ <=> 3-Sulfopyruvate + NADH + H+ (R07136, EC 1.1.1.37). Catalysed by malate dehydrogenase: mdh.
L-Tyrosine <=> 3-(4-Hydroxyphenyl)pyruvate. L-Tyrosine + 2-Oxoglutarate <=> 3-(4-Hydroxyphenyl)pyruvate + L-Glutamate (R00734, EC 2.6.1.1, 2.6.1.9). Catalysed by aspartate aminotransferase: CFBP5875_09380; histidinol-phosphate aminotransferase: CFBP5875_03790, CFBP5875_16940.
Propanoyl-CoA <=> Propenoyl-CoA. Electron-transferring flavoprotein + Propanoyl-CoA <=> Reduced electron-transferring flavoprotein + Propenoyl-CoA (R04432, EC 1.3.8.1). Catalysed by butyryl-CoA dehydrogenase: CFBP5875_16330.
3-Oxopropanoate <=> Acetyl-CoA. 3-Oxopropanoate + CoA + NAD+ <=> Acetyl-CoA + CO2 + NADH + H+ (R00705, EC 1.2.1.18, 1.2.1.27). Catalysed by malonate-semialdehyde dehydrogenase (acetylating) / methylmalonate-semialdehyde dehydrogenase: CFBP5875_13580.
3-Oxopropanoate <=> Acetyl-CoA. 3-Oxopropanoate + CoA + NADP+ <=> Acetyl-CoA + CO2 + NADPH + H+ (R00706, EC 1.2.1.18). Catalysed by malonate-semialdehyde dehydrogenase (acetylating) / methylmalonate-semialdehyde dehydrogenase: CFBP5875_13580.
Reduced FMN <=> FMN. Reduced FMN + NAD+ <=> FMN + NADH + H+ (R05705, EC 1.5.1.42). Catalysed by sulfoquinovose monooxygenase component: CFBP5875_21650.
D-Tagaturonate <=> D-Altronate. D-Altronate + NAD+ <=> D-Tagaturonate + NADH + H+ (R02555, EC 1.1.1.58). Catalysed by tagaturonate reductase: CFBP5875_12485.
Acetoacetate <=> (R)-3-Hydroxybutanoate. (R)-3-Hydroxybutanoate + NAD+ <=> Acetoacetate + NADH + H+ (R01361, EC 1.1.1.30). Catalysed by 3-hydroxybutyrate dehydrogenase: CFBP5875_09945, CFBP5875_20170.
1-Dephospho-KDO2-lipid A <=> 1-PEtN-KDO2-lipid A. Phosphatidylethanolamine + 1-Dephospho-KDO2-lipid A <=> Diacylglycerol + 1-PEtN-KDO2-lipid A (R12202, EC 2.7.8.43). Catalysed by lipid A ethanolaminephosphotransferase: CFBP5875_19600.
3-Aminopropanal <=> beta-Alanine. 3-Aminopropanal + NAD+ + H2O <=> beta-Alanine + NADH + H+ (R00904, EC 1.2.1.3). Catalysed by aldehyde dehydrogenase (NAD+): CFBP5875_20890.
8-Amino-7-(carboxyamino)nonanoate <=> Dethiobiotin. 8-Amino-7-(carboxyamino)nonanoate + ATP <=> Dethiobiotin + ADP + Orthophosphate (R12934, EC 6.3.3.3). Catalysed by dethiobiotin synthetase: bioD.
UDP-N-acetyl-alpha-D-glucosamine <=> UDP-N-acetyl-2-amino-2-deoxy-D-glucuronate. UDP-N-acetyl-alpha-D-glucosamine + 2 NAD+ + H2O <=> UDP-N-acetyl-2-amino-2-deoxy-D-glucuronate + 2 NADH + 2 H+ (R00421, EC 1.1.1.136). Catalysed by UDP-N-acetyl-D-glucosamine dehydrogenase: CFBP5875_11330.
1D-myo-Inositol 3-phosphate <=> myo-Inositol. 1D-myo-Inositol 3-phosphate + H2O <=> myo-Inositol + Orthophosphate (R01187, EC 3.1.3.25). Catalysed by myo-inositol-1(or 4)-monophosphatase: CFBP5875_02000, CFBP5875_17350, CFBP5875_20820, CFBP5875_20870, CFBP5875_22745.
Agmatine <=> Putrescine. Agmatine + H2O <=> Putrescine + Urea (R01157, EC 3.5.3.11). Catalysed by agmatinase: speB (CFBP5875_05140).
N4-Acetylaminobutanal <=> 4-Acetamidobutanoate. N4-Acetylaminobutanal + NAD+ + H2O <=> 4-Acetamidobutanoate + NADH + H+ (R05050, EC 1.2.1.3). Catalysed by aldehyde dehydrogenase (NAD+): CFBP5875_20890.
gamma-L-Glutamylputrescine <=> gamma-Glutamyl-gamma-aminobutyraldehyde. gamma-L-Glutamylputrescine + H2O + Oxygen <=> gamma-Glutamyl-gamma-aminobutyraldehyde + Ammonia + Hydrogen peroxide (R07415, EC 1.4.3.-). Catalysed by gamma-glutamylputrescine oxidase: CFBP5875_01220, CFBP5875_13535.
2-Oxo-2,3-dihydrofuran-5-acetate <=> 3-Oxoadipate. 2-Oxo-2,3-dihydrofuran-5-acetate + H2O <=> 3-Oxoadipate (R02991, EC 3.1.1.24). Catalysed by 3-oxoadipate enol-lactonase: pcaD (CFBP5875_14935).
1-Acyl-sn-glycerol 3-phosphate <=> Phosphatidate. Phosphatidate + CoA <=> 1-Acyl-sn-glycerol 3-phosphate + Acyl-CoA (R02241, EC 2.3.1.51). Catalysed by 1-acyl-sn-glycerol-3-phosphate acyltransferase: CFBP5875_16920.
(S)-1-Pyrroline-5-carboxylate <=> L-Proline. L-Proline + NAD+ <=> (S)-1-Pyrroline-5-carboxylate + NADH + H+ (R01248, EC 1.5.1.2). Catalysed by pyrroline-5-carboxylate reductase: CFBP5875_09440, CFBP5875_19430.
3-(Methylthio)propanoyl-CoA <=> 3-(Methylthio)acryloyl-CoA. 3-(Methylthio)propanoyl-CoA + Acceptor <=> 3-(Methylthio)acryloyl-CoA + Reduced acceptor (R11130, EC 1.3.99.41). Catalysed by 3-(methylsulfanyl)propanoyl-CoA dehydrogenase: CFBP5875_00710, CFBP5875_02190.
Prephenate <=> 3-(4-Hydroxyphenyl)pyruvate. Prephenate + NAD+ <=> 3-(4-Hydroxyphenyl)pyruvate + CO2 + NADH + H+ (R01728, EC 1.3.1.12). Catalysed by cyclohexadieny/prephenate dehydrogenase: CFBP5875_16935.
L-Arogenate <=> L-Tyrosine. L-Arogenate + NAD+ <=> L-Tyrosine + CO2 + NADH + H+ (R00732, EC 1.3.1.43). Catalysed by cyclohexadieny/prephenate dehydrogenase: CFBP5875_16935.
L-Arogenate <=> L-Phenylalanine. L-Arogenate <=> L-Phenylalanine + H2O + CO2 (R00691, EC 4.2.1.51). Catalysed by prephenate dehydratase: CFBP5875_13080.
6-Dehydro-D-glucose <=> D-Glucose. D-Glucose + NADP+ <=> 6-Dehydro-D-glucose + NADPH + H+ (R12997, EC 1.1.1.432). Catalysed by 6-dehydroglucose reductase: CFBP5875_21645.
GDP-4-amino-4,6-dideoxy-alpha-D-mannose <=> GDP-4-acetamido-4,6-dideoxy-alpha-D-mannose. Acetyl-CoA + GDP-4-amino-4,6-dideoxy-alpha-D-mannose <=> CoA + GDP-4-acetamido-4,6-dideoxy-alpha-D-mannose (R10514, EC 2.3.1.227). Catalysed by GDP-perosamine N-acetyltransferase: CFBP5875_22120.
UDP-glucuronate <=> UDP-D-galacturonate (R01385, EC 5.1.3.6). Catalysed by UDP-glucuronate 4-epimerase: CFBP5875_20245.
Hexadecanoic acid <=> Palmitoyl-CoA. ATP + Hexadecanoic acid + CoA <=> AMP + Palmitoyl-CoA + Diphosphate (R01280, EC 6.2.1.3). Catalysed by long-chain-fatty-acid---CoA ligase: CFBP5875_00440.
Ubiquinone + NADH + H+ => Ubiquinol + NAD+. Ubiquinone + NADH + H+ + 4 H+ <=> Ubiquinol + NAD+ + 4 H+ (R11945, EC 7.1.1.2). Catalysed by NADH-quinone oxidoreductase subunit A: CFBP5875_05240; NADH-quinone oxidoreductase subunit B: CFBP5875_05245; NADH-quinone oxidoreductase subunit C: CFBP5875_05250; NADH-quinone oxidoreductase subunit D: CFBP5875_05260; NADH-quinone oxidoreductase subunit E: CFBP5875_05270; NADH-quinone oxidoreductase subunit F: nuoF (CFBP5875_05275); NADH-quinone oxidoreductase subunit G: CFBP5875_05280; NADH-quinone oxidoreductase subunit H: nuoH (CFBP5875_05285); NADH-quinone oxidoreductase subunit I: nuoI (CFBP5875_05290); NADH-quinone oxidoreductase subunit J: CFBP5875_05295; NADH-quinone oxidoreductase subunit K: nuoK (CFBP5875_05300); NADH-quinone oxidoreductase subunit L: nuoL (CFBP5875_05305); NADH-quinone oxidoreductase subunit M: CFBP5875_05310; NADH-quinone oxidoreductase subunit N: nuoN (CFBP5875_05315).
D-Ribose 5-phosphate <=> 5-Phospho-alpha-D-ribose 1-diphosphate. ATP + D-Ribose 5-phosphate <=> AMP + 5-Phospho-alpha-D-ribose 1-diphosphate (R01049, EC 2.7.6.1). Catalysed by ribose-phosphate pyrophosphokinase: CFBP5875_02130, CFBP5875_09480.
2-Oxoadipate <=> Glutaryl-CoA. 2-Oxoadipate + CoA + NAD+ <=> Glutaryl-CoA + CO2 + NADH + H+ (R01933, EC 1.2.1.-). Catalysed by dihydrolipoyl dehydrogenase: lpdA, CFBP5875_11575; 2-oxoglutarate dehydrogenase E2 component (dihydrolipoamide succinyltransferase): odhB.
3-Dehydroshikimate <=> 3,4-Dihydroxybenzoate. 3-Dehydroshikimate <=> 3,4-Dihydroxybenzoate + H2O (R01627, EC 4.2.1.118). Catalysed by 3-dehydroshikimate dehydratase: CFBP5875_14995.
6-Deoxy-6-sulfo-D-fructose <=> 6-Deoxy-6-sulfo-D-fructose 1-phosphate. ATP + 6-Deoxy-6-sulfo-D-fructose <=> ADP + 6-Deoxy-6-sulfo-D-fructose 1-phosphate (R10970, EC 2.7.1.184). Catalysed by sulfofructose kinase: CFBP5875_10935.
Malonyl-[acyl-carrier protein] + Hexadecanoyl-[acp] <=> 3-Oxostearoyl-[acp]. Hexadecanoyl-[acp] + Malonyl-[acyl-carrier protein] <=> 3-Oxostearoyl-[acp] + Acyl-carrier protein + CO2 (R07762, EC 2.3.1.179, 2.3.1.41). Catalysed by 3-oxoacyl-[acyl-carrier-protein] synthase I: fabB; 3-oxoacyl-[acyl-carrier-protein] synthase II: fabF, CFBP5875_06595, CFBP5875_06600.
3-Oxostearoyl-[acp] <=> (3R)-3-Hydroxyoctadecanoyl-[acyl-carrier protein]. 3-Oxostearoyl-[acp] + NADPH + H+ <=> (3R)-3-Hydroxyoctadecanoyl-[acyl-carrier protein] + NADP+ (R07763, EC 1.1.1.100). Catalysed by 3-oxoacyl-[acyl-carrier protein] reductase: CFBP5875_03690, fabG, CFBP5875_11075, CFBP5875_11115, CFBP5875_15775, CFBP5875_18420.
(3R)-3-Hydroxyoctadecanoyl-[acyl-carrier protein] <=> (2E)-Octadecenoyl-[acp]. (3R)-3-Hydroxyoctadecanoyl-[acyl-carrier protein] <=> (2E)-Octadecenoyl-[acp] + H2O (R07764, EC 2.3.1.-, 4.2.1.-). Catalysed by 3-hydroxyacyl-[acyl-carrier-protein] dehydratase: fabZ, CFBP5875_06605.
(2E)-Octadecenoyl-[acp] <=> Octadecanoyl-[acyl-carrier protein]. (2E)-Octadecenoyl-[acp] + NADH + H+ <=> Octadecanoyl-[acyl-carrier protein] + NAD+ (R07765, EC 1.3.1.9). Catalysed by enoyl-[acyl-carrier protein] reductase I: fabI.
Retinol <=> Retinal. Retinol + NAD+ <=> Retinal + NADH + H+ (R02124, EC 1.1.1.1). Catalysed by S-(hydroxymethyl)glutathione dehydrogenase / alcohol dehydrogenase: CFBP5875_06955; alcohol dehydrogenase, propanol-preferring: adhP (CFBP5875_01630), CFBP5875_09155.
CoA <=> Acyl-carrier protein. CoA + Apo-[acyl-carrier protein] <=> Adenosine 3',5'-bisphosphate + Acyl-carrier protein (R01625, EC 2.7.8.7). Catalysed by holo-[acyl-carrier protein] synthase: CFBP5875_03895; enterobactin synthetase component D / holo-[acyl-carrier protein] synthase: CFBP5875_15655.
Pantetheine 4'-phosphate <=> Dephospho-CoA. Dephospho-CoA + H2O <=> Pantetheine 4'-phosphate + AMP (R03036, EC 3.6.1.9). Catalysed by nucleoside triphosphate diphosphatase: mazG (CFBP5875_06345).
Acetoacetyl-CoA <=> Acetoacetate. ATP + Acetoacetate + CoA <=> AMP + Diphosphate + Acetoacetyl-CoA (R01357, EC 6.2.1.16). Catalysed by acetoacetyl-CoA synthetase: CFBP5875_20165.
Acetoacetyl-CoA <=> (S)-3-Hydroxybutanoyl-CoA. (S)-3-Hydroxybutanoyl-CoA + NADP+ <=> Acetoacetyl-CoA + NADPH + H+ (R01976, EC 1.1.1.157). Catalysed by 3-hydroxybutyryl-CoA dehydrogenase: CFBP5875_16855.
(S)-3-Hydroxybutanoyl-CoA <=> (R)-3-Hydroxybutanoyl-CoA (R03276, EC 5.1.2.3). Catalysed by 3-hydroxyacyl-CoA dehydrogenase / enoyl-CoA hydratase / 3-hydroxybutyryl-CoA epimerase: CFBP5875_00720.
(R)-3-Hydroxybutanoyl-CoA <=> Poly-beta-hydroxybutyrate. n (R)-3-Hydroxybutanoyl-CoA <=> Poly-beta-hydroxybutyrate + n CoA (R04254, EC 2.3.1.304). Catalysed by poly[(R)-3-hydroxyalkanoate] polymerase subunit PhaC: phaC (CFBP5875_06630).
Poly-beta-hydroxybutyrate <=> (R)-3-((R)-3-Hydroxybutanoyloxy)butanoate. Poly-beta-hydroxybutyrate + H2O <=> Poly[(R)-3-hydroxybutanoate]x + (R)-3-((R)-3-Hydroxybutanoyloxy)butanoate (R05118, EC 3.1.1.75). Catalysed by poly(3-hydroxybutyrate) depolymerase: CFBP5875_12665.
3-Oxopropanoate <=> beta-Alanine. L-Alanine + 3-Oxopropanoate <=> Pyruvate + beta-Alanine (R00907, EC 2.6.1.18). Catalysed by beta-alanine--pyruvate transaminase: CFBP5875_21400.
Propanoyl-CoA <=> Enzyme N6-(S-propyldihydrolipoyl)lysine. Propanoyl-CoA + Enzyme N6-(dihydrolipoyl)lysine <=> CoA + Enzyme N6-(S-propyldihydrolipoyl)lysine (R10998, EC 2.3.1.168). Catalysed by 2-oxoisovalerate dehydrogenase E2 component (dihydrolipoyl transacylase): CFBP5875_16315.
Fumarate <=> L-Aspartate. L-Aspartate <=> Fumarate + Ammonia (R00490, EC 4.3.1.1). Catalysed by aspartate ammonia-lyase: CFBP5875_17575.
